One subsystem of iCZ843_M_2 (abzuniga22/gem3), a genome-scale metabolic model of an organism or community that the file does not name: 15 reactions and 10 genes.
The model file names no subsystems; reactions are grouped by the subsystem or pathway that their identifiers have in BiGG, VMH, KEGG or MetaCyc, so a group may be only a fragment of its pathway.

1. 3-deoxy-7-phosphoheptulonate synthase, EC 2.5.1.54
   D-Erythrose 4-phosphate + H2O + Phosphoenolpyruvate => 2-Dehydro-3-deoxy-D-arabino-heptonate 7-phosphate + Phosphate  (chloroplast)
   Genes: maker_Scaffold_1396-augustus-gene-0.74

2. 3-deydroquinate dehydratase, EC 4.2.1.10
   3-Dehydroquinate <=> 3-Dehydroshikimate + H2O  (chloroplast)
   Genes: maker_Scaffold_474-snap-gene-0.116

3. Shikimate dehydrogenase, EC 1.1.1.25, 1.1.1.282
   3-Dehydroshikimate + H+ + NADPH <=> NADP+ + Shikimate  (chloroplast)
   Genes: maker_Scaffold_474-snap-gene-0.116

4. Shikimate kinase, EC 2.7.1.71
   ATP + Shikimate => ADP + H+ + Shikimate 5-phosphate  (chloroplast)
   Genes: maker_Scaffold_514-snap-gene-0.24

5. 3-phosphoshikimate 1-carboxyvinyltransferase, EC 2.5.1.19
   Phosphoenolpyruvate + Shikimate 5-phosphate <=> 5-O-(1-Carboxyvinyl)-3-phosphoshikimate + Phosphate  (chloroplast)
   Genes: genemark_Scaffold_608-abinit-gene-0.23

6. Chorismate synthase, EC 4.2.3.5
   5-O-(1-Carboxyvinyl)-3-phosphoshikimate => chorismate + Phosphate  (chloroplast)

7. Anthrnailate synthase, EC 4.1.3.27
   chorismate + L-Glutamine => Anthranilate + L-Glutamate + H+ + Pyruvate  (chloroplast)
   Genes: genemark_Scaffold_552-abinit-gene-0.17

8. N-(5-Phospho-D-ribosyl)anthranilate:pyrophosphate phosphoribosyl-transferase, EC 2.4.2.18
   Anthranilate + 5-Phospho-alpha-D-ribose 1-diphosphate => H+ + Diphosphate + N-(5-Phospho-D-ribosyl)anthranilate  (chloroplast)
   Genes: genemark_Scaffold_869-abinit-gene-0.3

9. phosphoribosylanthranilate isomerase, EC 5.3.1.24
   N-(5-Phospho-D-ribosyl)anthranilate <=> 1-(2-Carboxyphenylamino)-1-deoxy-D-ribulose 5-phosphate  (chloroplast)

10. L-Phenylalanine:2-oxoglutarate aminotransferase, chloroplast, EC 2.6.1.1, 2.6.1.5, 2.6.1.57
   L-Glutamate + Phenylpyruvate <=> 2-Oxoglutarate + L-Phenylalanine  (chloroplast)
   Genes: (maker_Scaffold_855-augustus-gene-0.28) or (maker_Scaffold_1084-augustus-gene-0.39)

11. tyrosine transaminase, chloroplast, EC 2.6.1.1, 2.6.1.5, 2.6.1.57
   3-(4-Hydroxyphenyl)pyruvate + L-Glutamate <=> 2-Oxoglutarate + L-Tyrosine  (chloroplast)
   Genes: (maker_Scaffold_855-augustus-gene-0.28) or (maker_Scaffold_1084-augustus-gene-0.39)

12. Chorismate mutase, EC 5.4.99.5
   chorismate <=> Prephenate  (chloroplast)
   Genes: maker_Scaffold_973-augustus-gene-0.56

13. D-glyceraldehyde-3-phosphate lyase, EC 4.1.2.8, 4.2.1.20
   C'-(3-Indolyl)-glycerol 3-phosphate => D-glyceraldehyde 3-phosphate + Indole  (chloroplast)
   Genes: maker_Scaffold_1214-snap-gene-0.75

14. L-serine hydro-lyase (adding indole; L-tryptophan-forming), chloroplast, EC 4.2.1.122, 4.2.1.20
   Indole + L-Serine => H2O + L-Tryptophan  (chloroplast)
   Genes: maker_Scaffold_1214-snap-gene-0.75

15. L-serine hydrolyase, EC 4.2.1.20
   C'-(3-Indolyl)-glycerol 3-phosphate + L-Serine => D-glyceraldehyde 3-phosphate + H2O + L-Tryptophan  (chloroplast)
   Genes: maker_Scaffold_1214-snap-gene-0.75

Genes: genemark_Scaffold_869-abinit-gene-0.3, genemark_Scaffold_552-abinit-gene-0.17, maker_Scaffold_973-augustus-gene-0.56, maker_Scaffold_1396-augustus-gene-0.74, maker_Scaffold_474-snap-gene-0.116, maker_Scaffold_1214-snap-gene-0.75, maker_Scaffold_855-augustus-gene-0.28, maker_Scaffold_1084-augustus-gene-0.39, genemark_Scaffold_608-abinit-gene-0.23, maker_Scaffold_514-snap-gene-0.24

Subsystem: Phenylalanine, tyrosine and tryptophan biosynthesis